AGORA2 Streptococcus pneumoniae SPN061370: Squalene and cholesterol synthesis
Organism: Streptococcus pneumoniae SPN061370
5 reactions and 5 genes.

reaction | equation | compartment | EC | gene rule | PMID
HMGCOAS: Hydroxymethylglutaryl CoA synthase | CoA + H+ + Hydroxymethylglutaryl-CoA <-> Acetoacetyl-CoA + Acetyl-CoA + H2O | cytosol | 2.3.3.10 | SPN061370_RS07885 | -
MEVK1c: Mevalonate Kinase (ATP) Cytosol | ATP + (R)-mevalonate -> (R)-5-phosphonatomevalonate(3-) + ADP + H+ | cytosol | - | SPN061370_RS08390 | -
PMEVKc: Phosphomevalonate Kinase, Cytosol | (R)-5-phosphonatomevalonate(3-) + ATP -> (R)-5-Diphosphomevalonate + ADP | cytosol | - | SPN061370_RS08400 | -
DPMVDc: Diphosphomevalonate Decarboxylase, Cytosol | (R)-5-Diphosphomevalonate + ATP -> ADP + CO2 + Isopentenyl diphosphate + phosphate | cytosol | - | SPN061370_RS08395 | -
IPDDI: Isopentenyl-Diphosphate D-Isomerase | Isopentenyl diphosphate <-> Dimethylallyl diphosphate | cytosol | 5.3.3.2 | SPN061370_RS08405 | -